One subsystem of iML1515_predicted_GECKO (SchubertP/DeleteriousGenes), a genome-scale metabolic model of Escherichia coli str. K-12 substr. MG1655: 2194 reactions and 6 genes (part 5 of 13).

692. Ethanesulfonate transport via diffusion (extracellular to periplasm) (iso1) (rev)
   Ethanesulfonate [periplasm] + 0.406454 Outer membrane porin PhoE [extracellular space] => Ethanesulfonate [extracellular space]
   Genes: phoE

693. Ethanesulfonate transport via diffusion (extracellular to periplasm) (iso2)
   Ethanesulfonate [extracellular space] + 0.104553 Outer membrane porin F [extracellular space] => Ethanesulfonate [periplasm]
   Genes: ompF

694. Ethanesulfonate transport via diffusion (extracellular to periplasm) (iso2) (rev)
   Ethanesulfonate [periplasm] + 0.104553 Outer membrane porin F [extracellular space] => Ethanesulfonate [extracellular space]
   Genes: ompF

695. Ethanesulfonate transport via diffusion (extracellular to periplasm) (iso3)
   Ethanesulfonate [extracellular space] + 0.334795 Outer membrane porin N [extracellular space] => Ethanesulfonate [periplasm]
   Genes: ompN

696. Ethanesulfonate transport via diffusion (extracellular to periplasm) (iso3) (rev)
   Ethanesulfonate [periplasm] + 0.334795 Outer membrane porin N [extracellular space] => Ethanesulfonate [extracellular space]
   Genes: ompN

697. Ethanesulfonate transport via diffusion (extracellular to periplasm) (iso4)
   Ethanesulfonate [extracellular space] + 0.107305 Outer membrane porin C [extracellular space] => Ethanesulfonate [periplasm]
   Genes: ompC

698. Ethanesulfonate transport via diffusion (extracellular to periplasm) (iso4) (rev)
   Ethanesulfonate [periplasm] + 0.107305 Outer membrane porin C [extracellular space] => Ethanesulfonate [extracellular space]
   Genes: ompC

699. Butanesulfonate transport via diffusion (extracellular to periplasm) (iso1)
   Butanesulfonate [extracellular space] + 0.406454 Outer membrane porin PhoE [extracellular space] => Butanesulfonate [periplasm]
   Genes: phoE

700. Butanesulfonate transport via diffusion (extracellular to periplasm) (iso1) (rev)
   Butanesulfonate [periplasm] + 0.406454 Outer membrane porin PhoE [extracellular space] => Butanesulfonate [extracellular space]
   Genes: phoE

701. Butanesulfonate transport via diffusion (extracellular to periplasm) (iso2)
   Butanesulfonate [extracellular space] + 0.104553 Outer membrane porin F [extracellular space] => Butanesulfonate [periplasm]
   Genes: ompF

702. Butanesulfonate transport via diffusion (extracellular to periplasm) (iso2) (rev)
   Butanesulfonate [periplasm] + 0.104553 Outer membrane porin F [extracellular space] => Butanesulfonate [extracellular space]
   Genes: ompF

703. Butanesulfonate transport via diffusion (extracellular to periplasm) (iso3)
   Butanesulfonate [extracellular space] + 0.334795 Outer membrane porin N [extracellular space] => Butanesulfonate [periplasm]
   Genes: ompN

704. Butanesulfonate transport via diffusion (extracellular to periplasm) (iso3) (rev)
   Butanesulfonate [periplasm] + 0.334795 Outer membrane porin N [extracellular space] => Butanesulfonate [extracellular space]
   Genes: ompN

705. Butanesulfonate transport via diffusion (extracellular to periplasm) (iso4)
   Butanesulfonate [extracellular space] + 0.107305 Outer membrane porin C [extracellular space] => Butanesulfonate [periplasm]
   Genes: ompC

706. Butanesulfonate transport via diffusion (extracellular to periplasm) (iso4) (rev)
   Butanesulfonate [periplasm] + 0.107305 Outer membrane porin C [extracellular space] => Butanesulfonate [extracellular space]
   Genes: ompC

707. Lipoate transport via diffusion (extracellular to periplasm) (iso1)
   Lipoate [extracellular space] + 0.406454 Outer membrane porin PhoE [extracellular space] => Lipoate [periplasm]
   Genes: phoE

708. Lipoate transport via diffusion (extracellular to periplasm) (iso1) (rev)
   Lipoate [periplasm] + 0.406454 Outer membrane porin PhoE [extracellular space] => Lipoate [extracellular space]
   Genes: phoE

709. Lipoate transport via diffusion (extracellular to periplasm) (iso2)
   Lipoate [extracellular space] + 0.0777086 Outer membrane porin F [extracellular space] => Lipoate [periplasm]
   Genes: ompF

710. Lipoate transport via diffusion (extracellular to periplasm) (iso2) (rev)
   Lipoate [periplasm] + 0.0777086 Outer membrane porin F [extracellular space] => Lipoate [extracellular space]
   Genes: ompF

711. Lipoate transport via diffusion (extracellular to periplasm) (iso3)
   Lipoate [extracellular space] + 0.334795 Outer membrane porin N [extracellular space] => Lipoate [periplasm]
   Genes: ompN

712. Lipoate transport via diffusion (extracellular to periplasm) (iso3) (rev)
   Lipoate [periplasm] + 0.334795 Outer membrane porin N [extracellular space] => Lipoate [extracellular space]
   Genes: ompN

713. Lipoate transport via diffusion (extracellular to periplasm) (iso4)
   Lipoate [extracellular space] + 0.0766462 Outer membrane porin C [extracellular space] => Lipoate [periplasm]
   Genes: ompC

714. Lipoate transport via diffusion (extracellular to periplasm) (iso4) (rev)
   Lipoate [periplasm] + 0.0766462 Outer membrane porin C [extracellular space] => Lipoate [extracellular space]
   Genes: ompC

715. L-valine transport via diffusion (extracellular to periplasm) (iso1)
   L-Valine [extracellular space] + 0.406454 Outer membrane porin PhoE [extracellular space] => L-Valine [periplasm]
   Genes: phoE

716. L-valine transport via diffusion (extracellular to periplasm) (iso1) (rev)
   L-Valine [periplasm] + 0.406454 Outer membrane porin PhoE [extracellular space] => L-Valine [extracellular space]
   Genes: phoE

717. L-valine transport via diffusion (extracellular to periplasm) (iso2)
   L-Valine [extracellular space] + 0.0777086 Outer membrane porin F [extracellular space] => L-Valine [periplasm]
   Genes: ompF

718. L-valine transport via diffusion (extracellular to periplasm) (iso2) (rev)
   L-Valine [periplasm] + 0.0777086 Outer membrane porin F [extracellular space] => L-Valine [extracellular space]
   Genes: ompF

719. L-valine transport via diffusion (extracellular to periplasm) (iso3)
   L-Valine [extracellular space] + 0.334795 Outer membrane porin N [extracellular space] => L-Valine [periplasm]
   Genes: ompN

720. L-valine transport via diffusion (extracellular to periplasm) (iso3) (rev)
   L-Valine [periplasm] + 0.334795 Outer membrane porin N [extracellular space] => L-Valine [extracellular space]
   Genes: ompN

721. L-valine transport via diffusion (extracellular to periplasm) (iso4)
   L-Valine [extracellular space] + 0.0766462 Outer membrane porin C [extracellular space] => L-Valine [periplasm]
   Genes: ompC

722. L-valine transport via diffusion (extracellular to periplasm) (iso4) (rev)
   L-Valine [periplasm] + 0.0766462 Outer membrane porin C [extracellular space] => L-Valine [extracellular space]
   Genes: ompC

723. Xanthine transport via diffusion (extracellular to periplasm) (iso1)
   Xanthine [extracellular space] + 0.406454 Outer membrane porin PhoE [extracellular space] => Xanthine [periplasm]
   Genes: phoE

724. Xanthine transport via diffusion (extracellular to periplasm) (iso1) (rev)
   Xanthine [periplasm] + 0.406454 Outer membrane porin PhoE [extracellular space] => Xanthine [extracellular space]
   Genes: phoE

725. Xanthine transport via diffusion (extracellular to periplasm) (iso2)
   Xanthine [extracellular space] + 0.0777086 Outer membrane porin F [extracellular space] => Xanthine [periplasm]
   Genes: ompF

726. Xanthine transport via diffusion (extracellular to periplasm) (iso2) (rev)
   Xanthine [periplasm] + 0.0777086 Outer membrane porin F [extracellular space] => Xanthine [extracellular space]
   Genes: ompF

727. Xanthine transport via diffusion (extracellular to periplasm) (iso3)
   Xanthine [extracellular space] + 0.334795 Outer membrane porin N [extracellular space] => Xanthine [periplasm]
   Genes: ompN

728. Xanthine transport via diffusion (extracellular to periplasm) (iso3) (rev)
   Xanthine [periplasm] + 0.334795 Outer membrane porin N [extracellular space] => Xanthine [extracellular space]
   Genes: ompN

729. Xanthine transport via diffusion (extracellular to periplasm) (iso4)
   Xanthine [extracellular space] + 0.0766462 Outer membrane porin C [extracellular space] => Xanthine [periplasm]
   Genes: ompC

730. Xanthine transport via diffusion (extracellular to periplasm) (iso4) (rev)
   Xanthine [periplasm] + 0.0766462 Outer membrane porin C [extracellular space] => Xanthine [extracellular space]
   Genes: ompC

731. D-xylose transport via diffusion (extracellular to periplasm) (iso1)
   D-Xylose [extracellular space] + 0.406454 Outer membrane porin PhoE [extracellular space] => D-Xylose [periplasm]
   Genes: phoE

732. D-xylose transport via diffusion (extracellular to periplasm) (iso1) (rev)
   D-Xylose [periplasm] + 0.406454 Outer membrane porin PhoE [extracellular space] => D-Xylose [extracellular space]
   Genes: phoE

733. D-xylose transport via diffusion (extracellular to periplasm) (iso2)
   D-Xylose [extracellular space] + 0.0777086 Outer membrane porin F [extracellular space] => D-Xylose [periplasm]
   Genes: ompF

734. D-xylose transport via diffusion (extracellular to periplasm) (iso2) (rev)
   D-Xylose [periplasm] + 0.0777086 Outer membrane porin F [extracellular space] => D-Xylose [extracellular space]
   Genes: ompF

735. D-xylose transport via diffusion (extracellular to periplasm) (iso3)
   D-Xylose [extracellular space] + 0.334795 Outer membrane porin N [extracellular space] => D-Xylose [periplasm]
   Genes: ompN

736. D-xylose transport via diffusion (extracellular to periplasm) (iso3) (rev)
   D-Xylose [periplasm] + 0.334795 Outer membrane porin N [extracellular space] => D-Xylose [extracellular space]
   Genes: ompN

737. D-xylose transport via diffusion (extracellular to periplasm) (iso4)
   D-Xylose [extracellular space] + 0.0766462 Outer membrane porin C [extracellular space] => D-Xylose [periplasm]
   Genes: ompC

738. D-xylose transport via diffusion (extracellular to periplasm) (iso4) (rev)
   D-Xylose [periplasm] + 0.0766462 Outer membrane porin C [extracellular space] => D-Xylose [extracellular space]
   Genes: ompC

739. 3-phenylpropionate transport via diffusion (extracellular to periplasm) (iso1)
   Phenylpropanoate [extracellular space] + 0.406454 Outer membrane porin PhoE [extracellular space] => Phenylpropanoate [periplasm]
   Genes: phoE

740. 3-phenylpropionate transport via diffusion (extracellular to periplasm) (iso1) (rev)
   Phenylpropanoate [periplasm] + 0.406454 Outer membrane porin PhoE [extracellular space] => Phenylpropanoate [extracellular space]
   Genes: phoE

741. 3-phenylpropionate transport via diffusion (extracellular to periplasm) (iso2)
   Phenylpropanoate [extracellular space] + 0.104553 Outer membrane porin F [extracellular space] => Phenylpropanoate [periplasm]
   Genes: ompF

742. 3-phenylpropionate transport via diffusion (extracellular to periplasm) (iso2) (rev)
   Phenylpropanoate [periplasm] + 0.104553 Outer membrane porin F [extracellular space] => Phenylpropanoate [extracellular space]
   Genes: ompF

743. 3-phenylpropionate transport via diffusion (extracellular to periplasm) (iso3)
   Phenylpropanoate [extracellular space] + 0.334795 Outer membrane porin N [extracellular space] => Phenylpropanoate [periplasm]
   Genes: ompN

744. 3-phenylpropionate transport via diffusion (extracellular to periplasm) (iso3) (rev)
   Phenylpropanoate [periplasm] + 0.334795 Outer membrane porin N [extracellular space] => Phenylpropanoate [extracellular space]
   Genes: ompN

745. 3-phenylpropionate transport via diffusion (extracellular to periplasm) (iso4)
   Phenylpropanoate [extracellular space] + 0.107305 Outer membrane porin C [extracellular space] => Phenylpropanoate [periplasm]
   Genes: ompC

746. 3-phenylpropionate transport via diffusion (extracellular to periplasm) (iso4) (rev)
   Phenylpropanoate [periplasm] + 0.107305 Outer membrane porin C [extracellular space] => Phenylpropanoate [extracellular space]
   Genes: ompC

747. 4-aminobutyrate transport via diffusion (extracellular to periplasm) (iso1)
   4-Aminobutanoate [extracellular space] + 0.406454 Outer membrane porin PhoE [extracellular space] => 4-Aminobutanoate [periplasm]
   Genes: phoE

748. 4-aminobutyrate transport via diffusion (extracellular to periplasm) (iso1) (rev)
   4-Aminobutanoate [periplasm] + 0.406454 Outer membrane porin PhoE [extracellular space] => 4-Aminobutanoate [extracellular space]
   Genes: phoE

749. 4-aminobutyrate transport via diffusion (extracellular to periplasm) (iso2)
   4-Aminobutanoate [extracellular space] + 0.0777086 Outer membrane porin F [extracellular space] => 4-Aminobutanoate [periplasm]
   Genes: ompF

750. 4-aminobutyrate transport via diffusion (extracellular to periplasm) (iso2) (rev)
   4-Aminobutanoate [periplasm] + 0.0777086 Outer membrane porin F [extracellular space] => 4-Aminobutanoate [extracellular space]
   Genes: ompF

751. 4-aminobutyrate transport via diffusion (extracellular to periplasm) (iso3)
   4-Aminobutanoate [extracellular space] + 0.334795 Outer membrane porin N [extracellular space] => 4-Aminobutanoate [periplasm]
   Genes: ompN

752. 4-aminobutyrate transport via diffusion (extracellular to periplasm) (iso3) (rev)
   4-Aminobutanoate [periplasm] + 0.334795 Outer membrane porin N [extracellular space] => 4-Aminobutanoate [extracellular space]
   Genes: ompN

753. 4-aminobutyrate transport via diffusion (extracellular to periplasm) (iso4)
   4-Aminobutanoate [extracellular space] + 0.0766462 Outer membrane porin C [extracellular space] => 4-Aminobutanoate [periplasm]
   Genes: ompC

754. 4-aminobutyrate transport via diffusion (extracellular to periplasm) (iso4) (rev)
   4-Aminobutanoate [periplasm] + 0.0766462 Outer membrane porin C [extracellular space] => 4-Aminobutanoate [extracellular space]
   Genes: ompC

755. Phosphonate transport via diffusion (extracellular to periplasm) (iso1)
   Phosphonate [extracellular space] + 0.406454 Outer membrane porin PhoE [extracellular space] => Phosphonate [periplasm]
   Genes: phoE

756. Phosphonate transport via diffusion (extracellular to periplasm) (iso1) (rev)
   Phosphonate [periplasm] + 0.406454 Outer membrane porin PhoE [extracellular space] => Phosphonate [extracellular space]
   Genes: phoE

757. Phosphonate transport via diffusion (extracellular to periplasm) (iso2)
   Phosphonate [extracellular space] + 0.104553 Outer membrane porin F [extracellular space] => Phosphonate [periplasm]
   Genes: ompF

758. Phosphonate transport via diffusion (extracellular to periplasm) (iso2) (rev)
   Phosphonate [periplasm] + 0.104553 Outer membrane porin F [extracellular space] => Phosphonate [extracellular space]
   Genes: ompF

759. Phosphonate transport via diffusion (extracellular to periplasm) (iso3)
   Phosphonate [extracellular space] + 0.334795 Outer membrane porin N [extracellular space] => Phosphonate [periplasm]
   Genes: ompN

760. Phosphonate transport via diffusion (extracellular to periplasm) (iso3) (rev)
   Phosphonate [periplasm] + 0.334795 Outer membrane porin N [extracellular space] => Phosphonate [extracellular space]
   Genes: ompN

761. Phosphonate transport via diffusion (extracellular to periplasm) (iso4)
   Phosphonate [extracellular space] + 0.107305 Outer membrane porin C [extracellular space] => Phosphonate [periplasm]
   Genes: ompC

762. Phosphonate transport via diffusion (extracellular to periplasm) (iso4) (rev)
   Phosphonate [periplasm] + 0.107305 Outer membrane porin C [extracellular space] => Phosphonate [extracellular space]
   Genes: ompC

763. Beta D-galactose transport via diffusion (extracellular to periplasm) (iso1)
   Beta D-Galactose [extracellular space] + 0.406454 Outer membrane porin PhoE [extracellular space] => Beta D-Galactose [periplasm]
   Genes: phoE

764. Beta D-galactose transport via diffusion (extracellular to periplasm) (iso1) (rev)
   Beta D-Galactose [periplasm] + 0.406454 Outer membrane porin PhoE [extracellular space] => Beta D-Galactose [extracellular space]
   Genes: phoE

765. Beta D-galactose transport via diffusion (extracellular to periplasm) (iso2)
   Beta D-Galactose [extracellular space] + 0.0777086 Outer membrane porin F [extracellular space] => Beta D-Galactose [periplasm]
   Genes: ompF

766. Beta D-galactose transport via diffusion (extracellular to periplasm) (iso2) (rev)
   Beta D-Galactose [periplasm] + 0.0777086 Outer membrane porin F [extracellular space] => Beta D-Galactose [extracellular space]
   Genes: ompF

767. Beta D-galactose transport via diffusion (extracellular to periplasm) (iso3)
   Beta D-Galactose [extracellular space] + 0.334795 Outer membrane porin N [extracellular space] => Beta D-Galactose [periplasm]
   Genes: ompN

768. Beta D-galactose transport via diffusion (extracellular to periplasm) (iso3) (rev)
   Beta D-Galactose [periplasm] + 0.334795 Outer membrane porin N [extracellular space] => Beta D-Galactose [extracellular space]
   Genes: ompN

769. Beta D-galactose transport via diffusion (extracellular to periplasm) (iso4)
   Beta D-Galactose [extracellular space] + 0.0766462 Outer membrane porin C [extracellular space] => Beta D-Galactose [periplasm]
   Genes: ompC

770. Beta D-galactose transport via diffusion (extracellular to periplasm) (iso4) (rev)
   Beta D-Galactose [periplasm] + 0.0766462 Outer membrane porin C [extracellular space] => Beta D-Galactose [extracellular space]
   Genes: ompC

771. Putrescine transport via diffusion (extracellular to periplasm) (iso1)
   Putrescine [extracellular space] + 0.406454 Outer membrane porin PhoE [extracellular space] => Putrescine [periplasm]
   Genes: phoE

772. Putrescine transport via diffusion (extracellular to periplasm) (iso1) (rev)
   Putrescine [periplasm] + 0.406454 Outer membrane porin PhoE [extracellular space] => Putrescine [extracellular space]
   Genes: phoE

773. Putrescine transport via diffusion (extracellular to periplasm) (iso2)
   Putrescine [extracellular space] + 0.104553 Outer membrane porin F [extracellular space] => Putrescine [periplasm]
   Genes: ompF

774. Putrescine transport via diffusion (extracellular to periplasm) (iso2) (rev)
   Putrescine [periplasm] + 0.104553 Outer membrane porin F [extracellular space] => Putrescine [extracellular space]
   Genes: ompF

775. Putrescine transport via diffusion (extracellular to periplasm) (iso3)
   Putrescine [extracellular space] + 0.334795 Outer membrane porin N [extracellular space] => Putrescine [periplasm]
   Genes: ompN

776. Putrescine transport via diffusion (extracellular to periplasm) (iso3) (rev)
   Putrescine [periplasm] + 0.334795 Outer membrane porin N [extracellular space] => Putrescine [extracellular space]
   Genes: ompN

777. Putrescine transport via diffusion (extracellular to periplasm) (iso4)
   Putrescine [extracellular space] + 0.107305 Outer membrane porin C [extracellular space] => Putrescine [periplasm]
   Genes: ompC

778. Putrescine transport via diffusion (extracellular to periplasm) (iso4) (rev)
   Putrescine [periplasm] + 0.107305 Outer membrane porin C [extracellular space] => Putrescine [extracellular space]
   Genes: ompC

779. Pyruvate transport via diffusion (extracellular to periplasm) (iso1)
   Pyruvate [extracellular space] + 0.406454 Outer membrane porin PhoE [extracellular space] => Pyruvate [periplasm]
   Genes: phoE

780. Pyruvate transport via diffusion (extracellular to periplasm) (iso1) (rev)
   Pyruvate [periplasm] + 0.406454 Outer membrane porin PhoE [extracellular space] => Pyruvate [extracellular space]
   Genes: phoE

781. Pyruvate transport via diffusion (extracellular to periplasm) (iso2)
   Pyruvate [extracellular space] + 0.104553 Outer membrane porin F [extracellular space] => Pyruvate [periplasm]
   Genes: ompF

782. Pyruvate transport via diffusion (extracellular to periplasm) (iso2) (rev)
   Pyruvate [periplasm] + 0.104553 Outer membrane porin F [extracellular space] => Pyruvate [extracellular space]
   Genes: ompF

783. Pyruvate transport via diffusion (extracellular to periplasm) (iso3)
   Pyruvate [extracellular space] + 0.334795 Outer membrane porin N [extracellular space] => Pyruvate [periplasm]
   Genes: ompN

784. Pyruvate transport via diffusion (extracellular to periplasm) (iso3) (rev)
   Pyruvate [periplasm] + 0.334795 Outer membrane porin N [extracellular space] => Pyruvate [extracellular space]
   Genes: ompN

785. Pyruvate transport via diffusion (extracellular to periplasm) (iso4)
   Pyruvate [extracellular space] + 0.107305 Outer membrane porin C [extracellular space] => Pyruvate [periplasm]
   Genes: ompC

786. Pyruvate transport via diffusion (extracellular to periplasm) (iso4) (rev)
   Pyruvate [periplasm] + 0.107305 Outer membrane porin C [extracellular space] => Pyruvate [extracellular space]
   Genes: ompC

787. Sulfoaceate transport via diffusion (extracellular to periplasm) (iso1)
   Sulfoacetate [extracellular space] + 0.406454 Outer membrane porin PhoE [extracellular space] => Sulfoacetate [periplasm]
   Genes: phoE

788. Sulfoaceate transport via diffusion (extracellular to periplasm) (iso1) (rev)
   Sulfoacetate [periplasm] + 0.406454 Outer membrane porin PhoE [extracellular space] => Sulfoacetate [extracellular space]
   Genes: phoE

789. Sulfoaceate transport via diffusion (extracellular to periplasm) (iso2)
   Sulfoacetate [extracellular space] + 0.104553 Outer membrane porin F [extracellular space] => Sulfoacetate [periplasm]
   Genes: ompF

790. Sulfoaceate transport via diffusion (extracellular to periplasm) (iso2) (rev)
   Sulfoacetate [periplasm] + 0.104553 Outer membrane porin F [extracellular space] => Sulfoacetate [extracellular space]
   Genes: ompF

791. Sulfoaceate transport via diffusion (extracellular to periplasm) (iso3)
   Sulfoacetate [extracellular space] + 0.334795 Outer membrane porin N [extracellular space] => Sulfoacetate [periplasm]
   Genes: ompN

792. Sulfoaceate transport via diffusion (extracellular to periplasm) (iso3) (rev)
   Sulfoacetate [periplasm] + 0.334795 Outer membrane porin N [extracellular space] => Sulfoacetate [extracellular space]
   Genes: ompN

793. Sulfoaceate transport via diffusion (extracellular to periplasm) (iso4)
   Sulfoacetate [extracellular space] + 0.107305 Outer membrane porin C [extracellular space] => Sulfoacetate [periplasm]
   Genes: ompC

794. Sulfoaceate transport via diffusion (extracellular to periplasm) (iso4) (rev)
   Sulfoacetate [periplasm] + 0.107305 Outer membrane porin C [extracellular space] => Sulfoacetate [extracellular space]
   Genes: ompC

795. D-serine transport via diffusion (extracellular to periplasm) (iso1)
   D-Serine [extracellular space] + 0.406454 Outer membrane porin PhoE [extracellular space] => D-Serine [periplasm]
   Genes: phoE

796. D-serine transport via diffusion (extracellular to periplasm) (iso1) (rev)
   D-Serine [periplasm] + 0.406454 Outer membrane porin PhoE [extracellular space] => D-Serine [extracellular space]
   Genes: phoE

797. D-serine transport via diffusion (extracellular to periplasm) (iso2)
   D-Serine [extracellular space] + 0.0777086 Outer membrane porin F [extracellular space] => D-Serine [periplasm]
   Genes: ompF

798. D-serine transport via diffusion (extracellular to periplasm) (iso2) (rev)
   D-Serine [periplasm] + 0.0777086 Outer membrane porin F [extracellular space] => D-Serine [extracellular space]
   Genes: ompF

799. D-serine transport via diffusion (extracellular to periplasm) (iso3)
   D-Serine [extracellular space] + 0.334795 Outer membrane porin N [extracellular space] => D-Serine [periplasm]
   Genes: ompN

800. D-serine transport via diffusion (extracellular to periplasm) (iso3) (rev)
   D-Serine [periplasm] + 0.334795 Outer membrane porin N [extracellular space] => D-Serine [extracellular space]
   Genes: ompN

801. D-serine transport via diffusion (extracellular to periplasm) (iso4)
   D-Serine [extracellular space] + 0.0766462 Outer membrane porin C [extracellular space] => D-Serine [periplasm]
   Genes: ompC

802. D-serine transport via diffusion (extracellular to periplasm) (iso4) (rev)
   D-Serine [periplasm] + 0.0766462 Outer membrane porin C [extracellular space] => D-Serine [extracellular space]
   Genes: ompC

803. L-serine transport via diffusion (extracellular to periplasm) (iso1)
   L-Serine [extracellular space] + 0.406454 Outer membrane porin PhoE [extracellular space] => L-Serine [periplasm]
   Genes: phoE

804. L-serine transport via diffusion (extracellular to periplasm) (iso1) (rev)
   L-Serine [periplasm] + 0.406454 Outer membrane porin PhoE [extracellular space] => L-Serine [extracellular space]
   Genes: phoE

805. L-serine transport via diffusion (extracellular to periplasm) (iso2)
   L-Serine [extracellular space] + 0.0777086 Outer membrane porin F [extracellular space] => L-Serine [periplasm]
   Genes: ompF

806. L-serine transport via diffusion (extracellular to periplasm) (iso2) (rev)
   L-Serine [periplasm] + 0.0777086 Outer membrane porin F [extracellular space] => L-Serine [extracellular space]
   Genes: ompF

807. L-serine transport via diffusion (extracellular to periplasm) (iso3)
   L-Serine [extracellular space] + 0.334795 Outer membrane porin N [extracellular space] => L-Serine [periplasm]
   Genes: ompN

808. L-serine transport via diffusion (extracellular to periplasm) (iso3) (rev)
   L-Serine [periplasm] + 0.334795 Outer membrane porin N [extracellular space] => L-Serine [extracellular space]
   Genes: ompN

809. L-serine transport via diffusion (extracellular to periplasm) (iso4)
   L-Serine [extracellular space] + 0.0766462 Outer membrane porin C [extracellular space] => L-Serine [periplasm]
   Genes: ompC

810. L-serine transport via diffusion (extracellular to periplasm) (iso4) (rev)
   L-Serine [periplasm] + 0.0766462 Outer membrane porin C [extracellular space] => L-Serine [extracellular space]
   Genes: ompC

811. Nitric oxide transport via diffusion (extracellular to periplasm) (iso1)
   Nitric oxide [extracellular space] + 0.406454 Outer membrane porin PhoE [extracellular space] => Nitric oxide [periplasm]
   Genes: phoE

812. Nitric oxide transport via diffusion (extracellular to periplasm) (iso1) (rev)
   Nitric oxide [periplasm] + 0.406454 Outer membrane porin PhoE [extracellular space] => Nitric oxide [extracellular space]
   Genes: phoE

813. Nitric oxide transport via diffusion (extracellular to periplasm) (iso2)
   Nitric oxide [extracellular space] + 0.0777086 Outer membrane porin F [extracellular space] => Nitric oxide [periplasm]
   Genes: ompF

814. Nitric oxide transport via diffusion (extracellular to periplasm) (iso2) (rev)
   Nitric oxide [periplasm] + 0.0777086 Outer membrane porin F [extracellular space] => Nitric oxide [extracellular space]
   Genes: ompF

815. Nitric oxide transport via diffusion (extracellular to periplasm) (iso3)
   Nitric oxide [extracellular space] + 0.334795 Outer membrane porin N [extracellular space] => Nitric oxide [periplasm]
   Genes: ompN

816. Nitric oxide transport via diffusion (extracellular to periplasm) (iso3) (rev)
   Nitric oxide [periplasm] + 0.334795 Outer membrane porin N [extracellular space] => Nitric oxide [extracellular space]
   Genes: ompN

817. Nitric oxide transport via diffusion (extracellular to periplasm) (iso4)
   Nitric oxide [extracellular space] + 0.0766462 Outer membrane porin C [extracellular space] => Nitric oxide [periplasm]
   Genes: ompC

818. Nitric oxide transport via diffusion (extracellular to periplasm) (iso4) (rev)
   Nitric oxide [periplasm] + 0.0766462 Outer membrane porin C [extracellular space] => Nitric oxide [extracellular space]
   Genes: ompC

819. Nitrious oxide transport via diffusion (extracellular to periplasm) (iso1)
   Nitrous oxide [extracellular space] + 0.406454 Outer membrane porin PhoE [extracellular space] => Nitrous oxide [periplasm]
   Genes: phoE

820. Nitrious oxide transport via diffusion (extracellular to periplasm) (iso1) (rev)
   Nitrous oxide [periplasm] + 0.406454 Outer membrane porin PhoE [extracellular space] => Nitrous oxide [extracellular space]
   Genes: phoE

821. Nitrious oxide transport via diffusion (extracellular to periplasm) (iso2)
   Nitrous oxide [extracellular space] + 0.0777086 Outer membrane porin F [extracellular space] => Nitrous oxide [periplasm]
   Genes: ompF

822. Nitrious oxide transport via diffusion (extracellular to periplasm) (iso2) (rev)
   Nitrous oxide [periplasm] + 0.0777086 Outer membrane porin F [extracellular space] => Nitrous oxide [extracellular space]
   Genes: ompF

823. Nitrious oxide transport via diffusion (extracellular to periplasm) (iso3)
   Nitrous oxide [extracellular space] + 0.334795 Outer membrane porin N [extracellular space] => Nitrous oxide [periplasm]
   Genes: ompN

824. Nitrious oxide transport via diffusion (extracellular to periplasm) (iso3) (rev)
   Nitrous oxide [periplasm] + 0.334795 Outer membrane porin N [extracellular space] => Nitrous oxide [extracellular space]
   Genes: ompN

825. Nitrious oxide transport via diffusion (extracellular to periplasm) (iso4)
   Nitrous oxide [extracellular space] + 0.0766462 Outer membrane porin C [extracellular space] => Nitrous oxide [periplasm]
   Genes: ompC

826. Nitrious oxide transport via diffusion (extracellular to periplasm) (iso4) (rev)
   Nitrous oxide [periplasm] + 0.0766462 Outer membrane porin C [extracellular space] => Nitrous oxide [extracellular space]
   Genes: ompC

827. Phenethylamine transport via diffusion (extracellular to periplasm) (iso1)
   Phenethylamine [extracellular space] + 0.406454 Outer membrane porin PhoE [extracellular space] => Phenethylamine [periplasm]
   Genes: phoE

828. Phenethylamine transport via diffusion (extracellular to periplasm) (iso1) (rev)
   Phenethylamine [periplasm] + 0.406454 Outer membrane porin PhoE [extracellular space] => Phenethylamine [extracellular space]
   Genes: phoE

829. Phenethylamine transport via diffusion (extracellular to periplasm) (iso2)
   Phenethylamine [extracellular space] + 0.104553 Outer membrane porin F [extracellular space] => Phenethylamine [periplasm]
   Genes: ompF

830. Phenethylamine transport via diffusion (extracellular to periplasm) (iso2) (rev)
   Phenethylamine [periplasm] + 0.104553 Outer membrane porin F [extracellular space] => Phenethylamine [extracellular space]
   Genes: ompF

831. Phenethylamine transport via diffusion (extracellular to periplasm) (iso3)
   Phenethylamine [extracellular space] + 0.334795 Outer membrane porin N [extracellular space] => Phenethylamine [periplasm]
   Genes: ompN

832. Phenethylamine transport via diffusion (extracellular to periplasm) (iso3) (rev)
   Phenethylamine [periplasm] + 0.334795 Outer membrane porin N [extracellular space] => Phenethylamine [extracellular space]
   Genes: ompN

833. Phenethylamine transport via diffusion (extracellular to periplasm) (iso4)
   Phenethylamine [extracellular space] + 0.107305 Outer membrane porin C [extracellular space] => Phenethylamine [periplasm]
   Genes: ompC

834. Phenethylamine transport via diffusion (extracellular to periplasm) (iso4) (rev)
   Phenethylamine [periplasm] + 0.107305 Outer membrane porin C [extracellular space] => Phenethylamine [extracellular space]
   Genes: ompC

835. Phenethylacetaldehyde transport via diffusion (extracellular to periplasm) (iso1)
   Phenylacetaldehyde [extracellular space] + 0.406454 Outer membrane porin PhoE [extracellular space] => Phenylacetaldehyde [periplasm]
   Genes: phoE

836. Phenethylacetaldehyde transport via diffusion (extracellular to periplasm) (iso1) (rev)
   Phenylacetaldehyde [periplasm] + 0.406454 Outer membrane porin PhoE [extracellular space] => Phenylacetaldehyde [extracellular space]
   Genes: phoE

837. Phenethylacetaldehyde transport via diffusion (extracellular to periplasm) (iso2)
   Phenylacetaldehyde [extracellular space] + 0.0777086 Outer membrane porin F [extracellular space] => Phenylacetaldehyde [periplasm]
   Genes: ompF

838. Phenethylacetaldehyde transport via diffusion (extracellular to periplasm) (iso2) (rev)
   Phenylacetaldehyde [periplasm] + 0.0777086 Outer membrane porin F [extracellular space] => Phenylacetaldehyde [extracellular space]
   Genes: ompF

839. Phenethylacetaldehyde transport via diffusion (extracellular to periplasm) (iso3)
   Phenylacetaldehyde [extracellular space] + 0.334795 Outer membrane porin N [extracellular space] => Phenylacetaldehyde [periplasm]
   Genes: ompN

840. Phenethylacetaldehyde transport via diffusion (extracellular to periplasm) (iso3) (rev)
   Phenylacetaldehyde [periplasm] + 0.334795 Outer membrane porin N [extracellular space] => Phenylacetaldehyde [extracellular space]
   Genes: ompN

841. Phenethylacetaldehyde transport via diffusion (extracellular to periplasm) (iso4)
   Phenylacetaldehyde [extracellular space] + 0.0766462 Outer membrane porin C [extracellular space] => Phenylacetaldehyde [periplasm]
   Genes: ompC

842. Phenethylacetaldehyde transport via diffusion (extracellular to periplasm) (iso4) (rev)
   Phenylacetaldehyde [periplasm] + 0.0766462 Outer membrane porin C [extracellular space] => Phenylacetaldehyde [extracellular space]
   Genes: ompC

843. N-acetyl-D-galactosamine 1-phosphate transport via diffusion (extracellular to periplasm) (iso1)
   N-Acetyl-D-galactosamine 1-phosphate [extracellular space] + 0.406454 Outer membrane porin PhoE [extracellular space] => N-Acetyl-D-galactosamine 1-phosphate [periplasm]
   Genes: phoE

844. N-acetyl-D-galactosamine 1-phosphate transport via diffusion (extracellular to periplasm) (iso1) (rev)
   N-Acetyl-D-galactosamine 1-phosphate [periplasm] + 0.406454 Outer membrane porin PhoE [extracellular space] => N-Acetyl-D-galactosamine 1-phosphate [extracellular space]
   Genes: phoE

845. N-acetyl-D-galactosamine 1-phosphate transport via diffusion (extracellular to periplasm) (iso2)
   N-Acetyl-D-galactosamine 1-phosphate [extracellular space] + 0.104553 Outer membrane porin F [extracellular space] => N-Acetyl-D-galactosamine 1-phosphate [periplasm]
   Genes: ompF

846. N-acetyl-D-galactosamine 1-phosphate transport via diffusion (extracellular to periplasm) (iso2) (rev)
   N-Acetyl-D-galactosamine 1-phosphate [periplasm] + 0.104553 Outer membrane porin F [extracellular space] => N-Acetyl-D-galactosamine 1-phosphate [extracellular space]
   Genes: ompF

847. N-acetyl-D-galactosamine 1-phosphate transport via diffusion (extracellular to periplasm) (iso3)
   N-Acetyl-D-galactosamine 1-phosphate [extracellular space] + 0.334795 Outer membrane porin N [extracellular space] => N-Acetyl-D-galactosamine 1-phosphate [periplasm]
   Genes: ompN

848. N-acetyl-D-galactosamine 1-phosphate transport via diffusion (extracellular to periplasm) (iso3) (rev)
   N-Acetyl-D-galactosamine 1-phosphate [periplasm] + 0.334795 Outer membrane porin N [extracellular space] => N-Acetyl-D-galactosamine 1-phosphate [extracellular space]
   Genes: ompN

849. N-acetyl-D-galactosamine 1-phosphate transport via diffusion (extracellular to periplasm) (iso4)
   N-Acetyl-D-galactosamine 1-phosphate [extracellular space] + 0.107305 Outer membrane porin C [extracellular space] => N-Acetyl-D-galactosamine 1-phosphate [periplasm]
   Genes: ompC

850. N-acetyl-D-galactosamine 1-phosphate transport via diffusion (extracellular to periplasm) (iso4) (rev)
   N-Acetyl-D-galactosamine 1-phosphate [periplasm] + 0.107305 Outer membrane porin C [extracellular space] => N-Acetyl-D-galactosamine 1-phosphate [extracellular space]
   Genes: ompC

851. N-acetyl-D-galactosamine transport via diffusion (extracellular to periplasm) (iso1)
   N-Acetyl-D-galactosamine [extracellular space] + 0.406454 Outer membrane porin PhoE [extracellular space] => N-Acetyl-D-galactosamine [periplasm]
   Genes: phoE

852. N-acetyl-D-galactosamine transport via diffusion (extracellular to periplasm) (iso1) (rev)
   N-Acetyl-D-galactosamine [periplasm] + 0.406454 Outer membrane porin PhoE [extracellular space] => N-Acetyl-D-galactosamine [extracellular space]
   Genes: phoE

853. N-acetyl-D-galactosamine transport via diffusion (extracellular to periplasm) (iso2)
   N-Acetyl-D-galactosamine [extracellular space] + 0.0777086 Outer membrane porin F [extracellular space] => N-Acetyl-D-galactosamine [periplasm]
   Genes: ompF

854. N-acetyl-D-galactosamine transport via diffusion (extracellular to periplasm) (iso2) (rev)
   N-Acetyl-D-galactosamine [periplasm] + 0.0777086 Outer membrane porin F [extracellular space] => N-Acetyl-D-galactosamine [extracellular space]
   Genes: ompF

855. N-acetyl-D-galactosamine transport via diffusion (extracellular to periplasm) (iso3)
   N-Acetyl-D-galactosamine [extracellular space] + 0.334795 Outer membrane porin N [extracellular space] => N-Acetyl-D-galactosamine [periplasm]
   Genes: ompN

856. N-acetyl-D-galactosamine transport via diffusion (extracellular to periplasm) (iso3) (rev)
   N-Acetyl-D-galactosamine [periplasm] + 0.334795 Outer membrane porin N [extracellular space] => N-Acetyl-D-galactosamine [extracellular space]
   Genes: ompN

857. N-acetyl-D-galactosamine transport via diffusion (extracellular to periplasm) (iso4)
   N-Acetyl-D-galactosamine [extracellular space] + 0.0766462 Outer membrane porin C [extracellular space] => N-Acetyl-D-galactosamine [periplasm]
   Genes: ompC

858. N-acetyl-D-galactosamine transport via diffusion (extracellular to periplasm) (iso4) (rev)
   N-Acetyl-D-galactosamine [periplasm] + 0.0766462 Outer membrane porin C [extracellular space] => N-Acetyl-D-galactosamine [extracellular space]
   Genes: ompC

Subsystem: Transport, Outer Membrane Porin